blankName (QuantitativeBiology/ai-hackathon-humangem): Pyrimidine metabolism
Organism: Homo sapiens
76 reactions and 71 genes.

reaction | equation | compartment | EC | gene rule | PMID
ATP:CDP phosphotransferase | ADP + CTP ⇌ ATP + CDP | mitochondria | 2.7.4.6 | NME3 or NME4 or NME7 or NME6 or NME1 or NME2 | 132087
ATP:dCDP phosphotransferase | ADP + dCTP ⇌ ATP + dCDP | cytosol | 2.7.4.6 | NME3 or NME4 or NME7 or NME6 or NME1 or NME2 | 11768308, 2546816, 2832402
ATP:dCMP phosphotransferase | ADP + dCDP ⇌ ATP + dCMP | cytosol | 2.7.4.14 | CMPK1 | 10462544, 11912132
2'-deoxycytidine 5'-monophosphate phosphohydrolase | dCMP + H2O → deoxycytidine + Pi | cytosol | 3.1.3.5 | ACP3 or NT5C2 or NT5C1A or NT5C3A or NT5C or NT5E or NT5C3B or RBAK or NT5C1B or NT5M | 11690631, 17405878, 6284244, 7999131
ATP:deoxycitidine 5'-phosphotransferase | ATP + deoxycytidine → ADP + dCMP + H+ | cytosol | 2.7.1.74 | DCK | 12036920, 1657002, 213049, 8399394, 9342341, 9593124
deoxycytidine aminohydrolase | deoxycytidine + H2O → deoxyuridine + NH3 | cytosol | 3.5.4.14 | AICDA or CDA | -
MAR06623 | deoxyuridine + dGTP → dGDP + dUMP + H+ | cytosol | 2.7.1.21 | TK1 | 11812127
2'-deoxyuridine 5'-monophosphate phosphohydrolase | dUMP + H2O → deoxyuridine + Pi | cytosol | 3.1.3.- | NT5C or NT5M | -
5,10-Methylenetetrahydrofolate:dUMP C-methyltransferase | 5,10-methylene-THF + dUMP ⇌ dihydrofolate + dTMP | cytosol | 2.1.1.45 | TYMS | 15375535, 15992031, 34155, 3567221, 8621617
thymidylate 5'-phosphohydrolase | dTMP + H2O → Pi + thymidine | cytosol | 3.1.3.5, 3.1.3.35 | ACP3 or NT5C2 or NT5C1A or NT5C3A or NT5C or NT5E or NT5C3B or RBAK or NT5C1B or NT5M | 14235544, 15262124, 15990964
thymidine:phosphate deoxy-alpha-D-ribosyltransferase | 2-deoxy-D-ribose-1-phosphate + thymine ⇌ Pi + thymidine | cytosol | 2.4.2.1, 2.4.2.4 | TYMP | 15262124, 15990964
ATP:dTMP phosphotransferase | ADP + dTDP ⇌ ATP + dTMP | cytosol | 2.7.4.12, 2.7.4.9 | DTYMK | 8845311
ATP:dUDP phosphotransferase | ATP + dUDP → ADP + dUTP | mitochondria | 2.7.4.6 | NME3 or NME4 or NME7 or NME6 or NME1 or NME2 | 132087
dUTP nucleotidohydrolase | dUTP + H2O → dUMP + H+ + PPi | mitochondria | 3.6.1.23, 3.6.1.19 | ITPA or DUT | 8631816
2'-deoxyuridine 5'-triphosphate:oxydized-thioredoxin 2'-oxidoreductase | dUTP + H2O + oxidized thioredoxin ⇌ thioredoxin + UTP | mitochondria | 1.17.4.1 | (RRM2B and TXN2 and RRM1 and RRM2) or (RRM2B and TXN and RRM1 and RRM2) | 6997299, 8483833
MAR06615 | dADP + dTTP ⇌ dATP + dTDP | mitochondria | 2.7.4.6 | NME3 or NME4 or NME7 or NME6 or NME1 or NME2 | 3026468
MAR06612 | dADP + dTDP ⇌ dATP + dTMP | mitochondria | 2.7.4.9 | DTYMK | 8024690
thymidylate 5'-phosphohydrolase | dTMP + H2O → Pi + thymidine | mitochondria | 3.1.3.5, 3.1.3.35 | ACP3 or NT5C2 or NT5C1A or NT5C3A or NT5C or NT5E or NT5C3B or RBAK or NT5C1B or NT5M | 14235544, 15262124, 15990964
DTMP Kinase in Mitochondria | ATP + dTMP → ADP + dTDP | mitochondria | - | DTYMK | 17403938
MAR06616 | dADP + dTTP ⇌ dATP + dTDP | nucleus | 2.7.4.6 | NME3 or NME4 or NME7 or NME6 or NME1 or NME2 | 3026468
MAR06613 | dADP + dTDP ⇌ dATP + dTMP | nucleus | 2.7.4.9 | DTYMK | 8024690
(R)-3-Amino-2-methylpropanoate:pyruvate aminotransferase | 2-methyl-3-oxopropanoate + alanine ⇌ D-3-amino-isobutanoate + pyruvate | mitochondria | 2.6.1.40 | AGXT2 | 5773299
NADPH:oxidized-thioredoxin oxidoreductase | H+ + NADPH + oxidized thioredoxin → NADP+ + thioredoxin | cytosol | 1.8.1.9 | TXNRD3 or TXNRD1 | 10462449, 11060283, 15110392
ATP:UMP phosphotransferase | ADP + UDP ⇌ ATP + UMP | cytosol | 2.7.4.14, 2.7.4.4 | CMPK1 | 10462544, 11912132, 132087, 7581800, 8867780
uridine 5'-monophosphate phosphohydrolase | H2O + UMP → Pi + uridine | cytosol | 3.1.3.5 | NT5C2 or NT5C1A or NT5C3A or NT5C or NT5E or NT5C3B or NT5C1B or NT5M | -
MAR03969 | ITP + uridine → H+ + IDP + UMP | cytosol | 2.7.1.48 | UCK1 or UCK2 | -
uridine:phosphate alpha-D-ribosyltransferase | Pi + uridine ⇌ ribose-1-phosphate + uracil | cytosol | 2.4.2.3 | UPP2 or UPP1 | 8339277
UMP:diphosphate phospho-alpha-D-ribosyltransferase | PRPP + uracil → PPi + UMP | cytosol | 2.4.2.9 | UPRT | -
5,6-Dihydrouracil:NADP+ oxidoreductase | 5,6-Dihydrouracil + NADP+ ⇌ H+ + NADPH + uracil | cytosol | 1.3.1.2 | DPYD | 15450176, 8429016
uracil hydro-lyase (adding D-ribose 5-phosphate | H2O + pseudouridine-5-phosphate ⇌ ribose-5-phosphate + uracil | cytosol | 4.2.1.70 | RPUSD4 | -
ATP:uridine 5'-phosphotransferase | ATP + uridine → ADP + H+ + UMP | cytosol | 2.7.1.48 | UCK1 or UCK2 or UCKL1 | 11306702, 9923963
MAR05352 | dUTP + uridine → dUDP + H+ + UMP | cytosol | 2.7.1.48 | UCK1 or UCK2 or UCKL1 | 11306702, 11494055, 64250, 9923963
ATP:dUDP phosphotransferase | ADP + dUTP ⇌ ATP + dUDP | cytosol | 2.7.4.6 | NME3 or NME4 or NME7 or NME6 or NME1 or NME2 | 132087
HCO3-:L-glutamine amido-ligase (ADP-forming, carbamate-phosphorylating) | 2 ATP + glutamine + H2O + HCO3- → 2 ADP + carbamoyl-phosphate + glutamate + 2 H+ + Pi | cytosol | 6.3.5.5 | CAD | 2472341, 29209, 8089153
carbamoyl-phosphate:L-aspartate carbamoyltransferase | H+ + N-carbamoyl-L-aspartate + Pi ⇌ aspartate + carbamoyl-phosphate | cytosol | 2.1.3.2 | CAD | 13319326, 29209
UDP phosphohydrolase | H2O + UDP → H+ + Pi + UMP | endoplasmic reticulum | 3.6.1.5, 3.6.1.6 | ENTPD2 or ENTPD1 or ENTPD3 or CANT1 or ENTPD5 or ENTPD8 or ENTPD4 or ENTPD6 | 10858452
UDP phosphohydrolase | H2O + UDP → H+ + Pi + UMP | extracellular | 3.6.1.5, 3.6.1.6 | ENTPD2 or ENTPD1 or ENTPD3 or CANT1 or ENTPD5 or ENTPD8 or ENTPD4 or ENTPD6 | 10858452
UDP-glucose glucophosphohydrolase | H2O + UDP-glucose → glucose-1-phosphate + 2 H+ + UMP | cytosol | 3.6.1.8, 3.6.1.9, 3.6.1.45 | ENPP3 or NUDT14 or ENPP1 | 11579996, 11946484, 12429023, 12846830, 1315502, 2822037, 2848456, 3001038, 4403504, 7532398, 7860751, 8001561
cytidine-5'-monophosphate phosphohydrolase | CMP + H2O → cytidine + Pi | cytosol | 3.1.3.5 | ACP3 or NT5C2 or NT5C1A or NT5C3A or NT5C or NT5E or NT5C3B or RBAK or NT5C1B or NT5M | 7479738
GTP:cytidine 5'-phosphotransferase | cytidine + GTP → CMP + GDP + H+ | cytosol | 2.7.1.- | FAM20B or FN3KRP or NOL9 or FN3K or FGGY | -
Cytidine aminohydrolase | cytidine + H2O → NH3 + uridine | cytosol | 3.5.4.5 | AICDA or CDA or APOBEC4 | 17066440, 17560270, 17640070, 17672864, 18306229
MAR04676 | cytidine + dUTP → CMP + dUDP + H+ | cytosol | 2.7.1.48 | UCK1 or UCK2 or UCKL1 | 11306702, 9923963
cytidine-5'-monophosphate phosphohydrolase | CMP + H2O → cytidine + Pi | extracellular | 3.1.3.5 | ACP3 or NT5C2 or NT5C1A or NT5C3A or NT5C or NT5E or NT5C3B or RBAK or NT5C1B or NT5M | 7479738
CTP phosphohydrolase | CTP + H2O → CDP + H+ + Pi | extracellular | 3.6.1.5 | ENTPD1 or ENTPD3 or ENTPD8 | 15652174, 16752921, 17095758
CDP phosphohydrolase | CDP + H2O → CMP + H+ + Pi | extracellular | 3.6.1.5 | ENTPD1 or ENTPD3 or ENTPD8 | 15652174, 16752921, 17095758
UTP:pyruvate 2-O-phosphotransferase | H+ + PEP + UDP → pyruvate + UTP | cytosol | 2.7.1.40 | PKM or PKLR | 1009117, 7154942
MAR06627 | dTDP + H+ + PEP ⇌ dTTP + pyruvate | cytosol | 2.7.1.40 | PKM or PKLR | 8967971, 10585400
MAR06614 | dADP + dTTP ⇌ dATP + dTDP | cytosol | 2.7.4.6 | NME3 or NME4 or NME7 or NME6 or NME1 or NME2 | 3026468
ATP:dTDP phosphotransferase | ADP + dTTP ⇌ ATP + dTDP | cytosol | 2.7.4.6 | NME3 or NME4 or NME7 or NME6 or NME1 or NME2 | 132087
ATP:UDP phosphotransferase | ADP + UTP ⇌ ATP + UDP | cytosol | 2.7.4.6 | NME3 or NME4 or NME7 or NME6 or NME1 or NME2 | 132087
UTP:ammonia ligase (ADP-forming) | ATP + NH3 + UTP → ADP + CTP + H+ + Pi | cytosol | 6.3.4.2 | CTPS2 or CTPS1 | 10064135, 7695960, 8365402, 932036
ATP:CDP phosphotransferase | ADP + CTP ⇌ ATP + CDP | cytosol | 2.7.4.6 | NME3 or NME4 or NME7 or NME6 or NME1 or NME2 | 132087
UTP:L-glutamine amido-ligase (ADP-forming) | ATP + glutamine + H2O + UTP → ADP + CTP + glutamate + 2 H+ + Pi | cytosol | 6.3.4.2 | CTPS2 or CTPS1 | 16820675, 932036
uridine triphosphate pyrophosphohydrolase | H2O + UTP → H+ + PPi + UMP | extracellular | 3.6.1.19 | ITPA | 15652174, 16752921, 17095758
5,6-Dihydrouracil amidohydrolase | 5,6-Dihydrouracil + H2O → 3-ureidopropionate + H+ | cytosol | 3.5.2.2 | DPYSL2 or DPYS | 2827580
5,6-dihydrothymine:NAD+ oxidoreductase | H+ + NADH + thymine → dihydrothymine + NAD+ | cytosol | 1.3.1.2 | DPYD | 1260500, 8615641
(R)-5,6-dihydrothymine amidohydrolase | dihydrothymine + H2O → 3-ureidoisobutyrate + H+ | cytosol | 3.5.2.2 | DPYS | 17065093
(R)-3-ureidoisobutyrate amidohydrolase | 3-ureidoisobutyrate + H+ + H2O → CO2 + D-3-amino-isobutanoate + NH3 | cytosol | 3.5.1.6 | UPB1 | 10542323, 3678231, 11508704, 5773299
5,6-dihydrothymine:NAD+ oxidoreductase | H+ + NADH + thymine → dihydrothymine + NAD+ | mitochondria | 1.3.1.2 | DPYD | 1260500, 8615641
5,6-Dihydrothymine:NADP+ oxidoreductase | H+ + NADPH + thymine → dihydrothymine + NADP+ | cytosol | 1.3.1.2 | DPYD | 15450176
(S)-dihydroorotate amidohydrolase | (S)-dihydroorotate + H2O ⇌ H+ + N-carbamoyl-L-aspartate | cytosol | 3.5.2.3 | CAD | 2903106, 4831620
(S)-dihydroorotate:NAD+ oxidoreductase | (S)-dihydroorotate + FMN ⇌ orotate + FMNH2 | cytosol | 1.3.5.2, 1.3.1.14 | DHODH | 184741, 199900, 216313, 2540819, 3733756, 6186531, 7196415, 8925840, 9179295
Orotidine-5'-phosphate:diphosphate phospho-alpha-D-ribosyl-transferase | orotate + PRPP → orotidine-5-phosphate + PPi | cytosol | 2.4.2.10 | UMPS | 6338005
orotidine-5'-phosphate carboxy-lyase (UMP-forming) | H+ + orotidine-5-phosphate → CO2 + UMP | cytosol | 4.1.1.23 | UMPS | 856170, 8631878, 9042911
dCTP aminohydrolase | dCTP + H2O → dUTP + NH3 | cytosol | 3.5.4.13 | - | -
DUTP Diphosphatase | dUTP + H2O → dUMP + H+ + PPi | cytosol | - | - | -
2'-deoxyadenosine 5'-diphosphate:oxidized-thioredoxin 2'-oxidoreductase | dADP + H2O + mitooxidized thioredoxin → ADP + mitothioredoxin | mitochondria | 1.17.4.1 | (RRM2B and TXN2 and RRM1 and RRM2) or (RRM2B and TXN and RRM1 and RRM2) | 5553404, 5671058
NADPH:oxidized-thioredoxin oxidoreductase | H+ + mitooxidized thioredoxin + NADPH → mitothioredoxin + NADP+ | mitochondria | 1.8.1.9 | TXNRD2 or TXNRD3 or TXNRD1 | 5553404, 5671058
2'-deoxyuridine 5'-triphosphate:oxydized-thioredoxin 2'-oxidoreductase | thioredoxin + UTP → dUTP + H2O + oxidized thioredoxin | nucleus | 1.17.4.1 | (RRM2B and TXN2 and RRM1 and RRM2) or (RRM2B and TXN and RRM1 and RRM2) | 6997299, 8483833
MAR06624 | deoxyuridine + dGTP → dGDP + dUMP + H+ | mitochondria | 2.7.1.21 | TK2 | 11812127
2'-deoxyguanosine 5'-diphosphate:oxidized-thioredoxin 2'-oxidoreductase | dGDP + H2O + mitooxidized thioredoxin → GDP + mitothioredoxin | mitochondria | 1.17.4.1 | (RRM2B and TXN2 and RRM1 and RRM2) or (RRM2B and TXN and RRM1 and RRM2) | 5553404, 5671058
MAR08072 | 2-deoxy-D-ribose-1-phosphate + H2O → deoxyribose + Pi | cytosol | - | - | -
Cytosine aminohydrolase | cytosine + H2O → NH3 + uracil | cytosol | - | - | -
2-Deoxyguanosine 5-Triphosphate Pyrophosphohydrolase | H2O + dGTP → H+ + PPi + dGMP | extracellular | 3.6.1.19 | ITPA | 15652174, 16752921, 17095758
DTTP Nucleotidohydrolase | H2O + dTTP ⇌ H+ + Pi + dTDP | extracellular | 3.6.1.39 | ENTPD1 or ENTPD3 or ENTPD8 | 1320895, 6097526, 6297538
DTDP Diphosphohydrolase | H2O + dTDP ⇌ H+ + Pi + dTMP | extracellular | 3.6.1.5 | ENTPD1 or ENTPD3 or ENTPD8 | 15652174, 16752921, 17095758